One subsystem of AGORA2 Acinetobacter baumannii IS 123, a genome-scale metabolic model of Acinetobacter baumannii IS 123, version 2.01: 18 reactions and 18 genes.

1. L-aspartate oxidase, EC 1.4.3.16
   L-aspartate + H2O + O2 → Hydrogen peroxide + Ammonium + Oxaloacetate  (cytosol)
   Genes: ACINIS123_RS09715

2. L-aspartate oxidase, EC 1.4.3.16
   L-aspartate + Fumarate → H+ + Iminoaspartate + Succinate  (cytosol)

3. quinolinate synthase, EC 4.1.99.-
   Dihydroxyacetone phosphate + Iminoaspartate → 2 H2O + phosphate + quinolinate(2-)  (cytosol)
   Genes: 903899.3.750.peg

4. Nicotinate-Nucleotide Diphosphorylase (Carboxylating), EC 2.4.2.19
   2 H+ + 5-Phospho-alpha-D-ribose 1-diphosphate + quinolinate(2-) → CO2 + Nicotinate D-ribonucleotide + Diphosphate  (cytosol)
   Genes: 903899.3.116.peg

5. Nicotinate-Nucleotide Adenylyltransferase, EC 2.7.7.1, 2.7.7.18
   ATP + H+ + Nicotinate D-ribonucleotide → Deamino-NAD+ + Diphosphate  (cytosol)
   Genes: 903899.3.898_6.peg

6. NAD synthase (nh3), EC 6.3.1.5, 6.3.5.1
   ATP + Deamino-NAD+ + Ammonium → AMP + H+ + NAD+ + Diphosphate  (cytosol)
   Genes: 903899.3.2766.peg

7. NAD Synthase (Glutamine-Hydrolysing), EC 6.3.5.1
   ATP + Deamino-NAD+ + L-glutamine + H2O → AMP + L-glutamate + H+ + NAD+ + Diphosphate  (cytosol)
   Genes: ACINIS123_RS18430

8. Nicotinate-nucleotide dimethylbenzimidazole phosphoribosyltransferase, EC 2.4.2.21
   5,6-Dimethylbenzimidazole + Nicotinate D-ribonucleotide → N1-(5-Phospho-alpha-D-ribosyl)-5,6-dimethylbenzimidazole + H+ + Nicotinate  (cytosol)
   Genes: ACINIS123_RS06500

9. NAPRTase, EC 2.4.2.11
   H+ + Nicotinate + 5-Phospho-alpha-D-ribose 1-diphosphate → Nicotinate D-ribonucleotide + Diphosphate  (cytosol)
   Genes: ACINIS123_RS15865

10. Nicotinate D-Ribonucleotide Phosphohydrolase, EC 3.1.3.-, 3.1.3.5
   H2O + Nicotinate D-ribonucleotide → Nicotinate D-ribonucleoside + phosphate  (cytosol)
   Genes: ACINIS123_RS07020

11. nucleotide phosphatase, EC 2.4.2.1
   H+ + Nicotinate + alpha-D-Ribose 1-phosphate ⇌ Nicotinate D-ribonucleoside + phosphate  (cytosol)
   Genes: ACINIS123_RS16030

12. L-aspartate oxidase, EC 1.4.3.16
   L-aspartate + O2 → Hydrogen peroxide + H+ + Iminoaspartate  (cytosol)
   Genes: 903899.3.918.peg

13. NAD Kinase, EC 2.7.1.23
   ATP + NAD+ → ADP + H+ + NADP+  (cytosol)
   Genes: ACINIS123_RS23405

14. NAD kinase (dTTP), EC 2.7.1.23
   dTTP + NAD+ → dTDP + H+ + NADP+  (cytosol)
   Genes: ACINIS123_RS23405

15. nicotinamide-nucleotide adenylyltransferase, EC 2.7.7.1, 2.7.7.18
   ATP + H+ + NMN → NAD+ + Diphosphate  (cytosol)
   Genes: ACINIS123_RS09620

16. Purine-Nucleoside Phosphorylase, EC 2.4.2.-, 2.4.2.1
   phosphate + N-Ribosylnicotinamide ⇌ H+ + Nicotinamide + alpha-D-Ribose 1-phosphate  (cytosol)
   Genes: ACINIS123_RS16030

17. nicotinamidase, EC 3.5.1.19
   H2O + Nicotinamide → Nicotinate + Ammonium  (cytosol)
   Genes: ACINIS123_RS16045

18. NAD(P) transhydrogenase (B-specific), EC 1.6.1.1
   NAD+ + NADPH ⇌ NADH + NADP+  (cytosol)
   Genes: ACINIS123_RS23645 or (ACINIS123_RS08415 or ACINIS123_RS08420) or ACINIS123_RS08425

Genes: ACINIS123_RS09715, 903899.3.918.peg, ACINIS123_RS23405, 903899.3.2766.peg, ACINIS123_RS18430, ACINIS123_RS15865, ACINIS123_RS09620, ACINIS123_RS16045, 903899.3.898_6.peg, ACINIS123_RS06500, 903899.3.116.peg, ACINIS123_RS16030, ACINIS123_RS07020, 903899.3.750.peg, ACINIS123_RS23645, ACINIS123_RS08415, ACINIS123_RS08420, ACINIS123_RS08425

Subsystem: NAD metabolism